AGORA2 Escherichia coli cloneA i1: Alanine and aspartate metabolism
Organism: Escherichia coli cloneA i1
12 reactions and 16 genes.

1. Alanine Racemase, EC 5.1.1.1
   L-alanine <=> D-alanine  (cytosol)
   Genes: 993513.3.4320.peg
   Rhea 20252; KEGG R00401; MetaNetX MNXR95693

2. D-alanine--D-alanine ligase (EC 6.3.2.4)
   2 D-alanine + ATP => ADP + D-Alanyl-D-alanine + proton + hydrogenphosphate  (cytosol)
   MetaNetX MNXR614

3. D-Amino acid dehydrogenase, EC 1.4.99.1
   D-alanine + Flavin adenine dinucleotide oxidized + Water => Flavin adenine dinucleotide reduced + Ammonium + Pyruvate  (cytosol)
   Genes: WP_001266907.1 or I01_RS15625
   MetaNetX MNXR82105

4. N-Acetyl-L-Aspartate Amidohydrolase, EC 3.5.1.15
   N-acetyl-L-aspartate(2-) + Water => Acetate + L-aspartate  (cytosol)
   Genes: I01_RS13185
   MetaNetX MNXR101806

5. Argininosuccinate Synthase, EC 6.3.4.5
   L-aspartate + ATP + L-citrulline => AMP + N(omega)-(L-Arginino)succinate + proton + Diphosphate  (cytosol)
   Genes: 993513.3.3367_23.peg
   Rhea 10935; KEGG R01954; MetaNetX MNXR95949

6. Argininosuccinate Lyase, EC 4.3.2.1
   N(omega)-(L-Arginino)succinate <=> L-arginine + Fumarate  (cytosol)
   Genes: 993513.3.1096_25.peg or 993513.3.4219_26.peg
   Rhea 24023; KEGG R01086; MetaNetX MNXR95948

7. Asparagine Synthase (Glutamine-Hydrolysing), EC 6.3.5.4
   L-aspartate + ATP + L-glutamine + Water => AMP + L-asparagine + L-glutamate + proton + Diphosphate  (cytosol)
   Genes: 993513.3.644_11.peg
   Rhea 12231; KEGG R00578; MetaNetX MNXR96059

8. L Aspartate ammonia ligase ADP forming
   L-aspartate + ATP + Ammonium <=> ADP + L-asparagine + proton + hydrogenphosphate  (cytosol)
   Genes: I01_RS06820
   MetaNetX MNXR93660

9. L-Asparagine Amidohydrolase / Cyanoamino Acid Metabolism / Nitrogen Metabolism Ec:3.5.1.1 Ec:3.5.1.38
   L-asparagine + Water => L-aspartate + Ammonium  (cytosol)
   Genes: 993513.3.1725_16.peg or 993513.3.3057_15.peg
   MetaNetX MNXR81754

10. asparagine synthetase, EC 6.3.1.1
   L-aspartate + ATP + Ammonium => AMP + L-asparagine + proton + Diphosphate  (cytosol)
   Genes: 993513.3.3984.peg
   MetaNetX MNXR81756

11. L-aspartase, EC 4.3.1.1
   L-aspartate => Fumarate + Ammonium  (cytosol)
   Genes: WP_000069437.1 or I01_RS01030
   Rhea 16604; KEGG R00490; MetaNetX MNXR96099

12. Aspartate Transaminase, EC 2.6.1.1
   2-Oxoglutarate + L-aspartate <=> L-glutamate + Oxaloacetate  (cytosol)
   Genes: 993513.3.4694.peg or 993513.3.905.peg
   Rhea 21827; KEGG R00355; MetaNetX MNXR96079

Genes: 993513.3.4320.peg, 993513.3.1096_25.peg, 993513.3.4219_26.peg, 993513.3.3367_23.peg, 993513.3.644_11.peg, 993513.3.3984.peg, I01_RS06820, WP_000069437.1, I01_RS01030, 993513.3.4694.peg, 993513.3.905.peg, WP_001266907.1, I01_RS15625, I01_RS13185, 993513.3.1725_16.peg, 993513.3.3057_15.peg